SRR9206319.asm1 (Gibbons-Lab/2021_microbiome_course_data): Arginine and proline metabolism
Organism: an organism or community that the file does not name
30 reactions and 19 genes.
The model file names no subsystems; reactions are grouped by the subsystem or pathway that their identifiers have in BiGG, VMH, KEGG or MetaCyc, so a group may be only a fragment of its pathway.

1. 4-aminobutyrate transaminase, EC 2.6.1.19
   4-Aminobutanoate + 2-Oxoglutarate -> L-Glutamate + Succinic semialdehyde  (cytosol)
   Genes: k141_516_6

2. Acetylornithine transaminase, EC 2.6.1.11
   N2-Acetyl-L-ornithine + 2-Oxoglutarate <-> N-Acetyl-L-glutamate 5-semialdehyde + L-Glutamate  (cytosol)
   Genes: k141_516_6

3. N-acetyl-g-glutamyl-phosphate reductase, EC 1.2.1.38
   N-Acetyl-L-glutamate 5-semialdehyde + NADP+ + Phosphate <-> N-Acetyl-L-glutamyl 5-phosphate + H+ + NADPH  (cytosol)
   Genes: k141_516_7

4. N-acetylornithine deacetylase
   N-Acetyl-L-glutamate 5-semialdehyde + H2O -> Acetate + L-Glutamate 5-semialdehyde  (cytosol)
   Genes: k141_262_29

5. L-glutamate 5-semialdehyde dehydratase (spontaneous)
   L-Glutamate 5-semialdehyde -> 1-Pyrroline-5-carboxylate + H2O + H+  (cytosol)
   Genes: none (spontaneous)

6. Pyrroline-5-carboxylate reductase, EC 1.5.1.2
   1-Pyrroline-5-carboxylate + 2 H+ + NADPH -> NADP+ + L-Proline  (cytosol)
   Genes: k141_516_5

7. Pyrroline-5-carboxylate reductase(nadh), EC 1.5.1.2, 1.5.99.8
   1-Pyrroline-5-carboxylate + 2 H+ + NADH -> NAD+ + L-Proline  (cytosol)
   Genes: k141_516_5

8. Ornithine transaminase, EC 2.6.1.13
   2-Oxoglutarate + Ornithine <-> L-Glutamate 5-semialdehyde + L-Glutamate  (cytosol)
   Genes: k141_516_6

9. Glutamate 5-kinase, EC 2.7.2.11
   ATP + L-Glutamate -> ADP + L-Glutamate 5-phosphate  (cytosol)
   Genes: k141_569_28 or k141_569_29

10. Glutamate-5-semialdehyde dehydrogenase, EC 1.2.1.41
   L-Glutamate 5-phosphate + H+ + NADPH -> L-Glutamate 5-semialdehyde + NADP+ + Phosphate  (cytosol)
   Genes: k141_569_28

11. Glutamate 5 semialdehyde dehydrogenase, EC 1.2.1.41
   L-Glutamate 5-phosphate + H+ + NADH -> L-Glutamate 5-semialdehyde + NAD+ + Phosphate  (cytosol)
   Genes: k141_569_28

12. Acetylglutamate kinase, EC 2.7.2.8
   N-Acetyl-L-glutamate + ATP -> N-Acetyl-L-glutamyl 5-phosphate + ADP  (cytosol)
   Genes: k141_529_16

13. Acetylornithine deacetylase, EC 3.5.1.14, 3.5.1.16
   N2-Acetyl-L-ornithine + H2O -> Acetate + Ornithine  (cytosol)
   Genes: k141_262_29

14. Ornithine carbamoyltransferase, EC 2.1.3.3
   Carbamoyl phosphate + Ornithine <-> L-Citrulline + H+ + Phosphate  (cytosol)
   Genes: k141_569_27

15. Argininosuccinate synthase, EC 6.3.4.5
   L-Aspartate + ATP + L-Citrulline -> AMP + N(omega)-(L-Arginino)succinate + H+ + Diphosphate  (cytosol)
   Genes: k141_198_2 or k141_516_8

16. Argininosuccinate lyase, EC 4.3.2.1
   N(omega)-(L-Arginino)succinate <-> L-Arginine + Fumarate  (cytosol)
   Genes: k141_198_2

17. Arginine decarboxylase, EC 4.1.1.19
   L-Arginine + H+ -> Agmatine + CO2  (cytosol)
   Genes: k141_529_15

18. L Arginine pyruvate transaminase, EC 2.6.1.84
   L-Arginine + Pyruvate <-> 2-Oxoarginine + L-Alanine  (cytosol)
   Genes: k141_569_30

19. Aminopeptidase (pro-gly)
   H2O + L-Prolinylglycine -> Glycine + L-Proline  (cytosol)
   Genes: k141_268_5 or k141_604_94

20. Arginine decarboxylase, EC 4.1.1.19
   L-Arginine + H+ -> Agmatine + CO2  (periplasm)
   Genes: k141_529_15

21. Carbamoyl-phosphate synthase (glutamine-hydrolysing), EC 6.3.5.5
   2 ATP + L-Glutamine + H2O + Bicarbonate -> 2 ADP + Carbamoyl phosphate + L-Glutamate + 2 H+ + Phosphate  (cytosol)
   Genes: k141_503_6 or k141_503_7 or k141_54_28 or (k141_503_6 and k141_503_7)

22. 5-methylthioribose kinase, EC 2.7.1.100
   5-Methylthio-D-ribose + ATP -> 5-Methylthio-5-deoxy-D-ribose 1-phosphate + ADP + H+  (cytosol)

23. 5-methylthioribose-1-phosphate isomerase, EC 5.3.1.23
   5-Methylthio-5-deoxy-D-ribose 1-phosphate <-> 5-Methylthio-5-deoxy-D-ribulose 1-phosphate  (cytosol)

24. 5-Methylthio-5-deoxy-D-ribulose 1-phosphate dehydratase, EC 4.2.1.109
   5-Methylthio-5-deoxy-D-ribulose 1-phosphate -> 2,3-diketo-5-methylthio-1-phosphopentane + H2O  (cytosol)

25. L erythro 4 Hydroxyglutamate2 oxoglutarate aminotransferase, EC 2.6.1.23
   2-Oxoglutarate + L erythro 4 Hydroxyglutamate -> 4 Hydroxy 2 oxoglutarate + L-Glutamate  (cytosol)
   Genes: k141_201_27 or k141_578_31

26. L hydroxyproline reductase  NADP, EC 1.5.1.12, 1.5.1.2
   L 1 Pyrroline 3 hydroxy 5 carboxylate + 2 H+ + NADPH <-> Trans 4 Hydroxy L proline + NADP+  (cytosol)
   Genes: k141_516_5

27. Trans-4-Hydroxy-L-proline:NAD+ 5-oxidoreductase Arginine and proline metabolism EC:1.5.1.2, EC 1.5.1.12
   Trans 4 Hydroxy L proline + NAD+ <-> L 1 Pyrroline 3 hydroxy 5 carboxylate + 2 H+ + NADH  (cytosol)
   Genes: k141_516_5

28. PY5CCR
   L 1 Pyrroline 3 hydroxy 5 carboxylate + NADH + 2 H+ -> Trans 4 Hydroxy L proline + NAD+  (cytosol)
   Genes: k141_516_5

29. PY5CCR2
   L 1 Pyrroline 3 hydroxy 5 carboxylate + NADPH + 2 H+ -> Trans 4 Hydroxy L proline + NADP+  (cytosol)
   Genes: k141_516_5

30. PY5CDHE
   L 1 Pyrroline 3 hydroxy 5 carboxylate + 2 H2O + NADP+ -> L erythro 4 Hydroxyglutamate + H+ + NADPH  (cytosol)